KBase model GCF_000179915.2: Histidine metabolism
Organism: Terriglobus saanensis SP1PR4
11 reactions and 9 genes.
The model file names no subsystems; reactions are grouped by the subsystem or pathway that their identifiers have in BiGG, VMH, KEGG or MetaCyc, so a group may be only a fragment of its pathway.

- 2-Oxoglutarate + L-histidinol-phosphate <-> L-Glutamate + imidazole acetol-phosphate in the cytosol. 5-Amino-2-oxopentanoate:2-oxoglutarate aminotransferase (EC 2.6.1.9), encoded by ACIPR4_RS15240. KEGG R03243.
- L-Glutamate + 5-Formiminotetrahydrofolate <-> Tetrahydrofolate + N-Formimino-L-glutamate in the cytosol. 5-Formiminotetrahydrofolate:L-glutamate N-formiminotransferase (EC 2.1.2.5), encoded by ACIPR4_RS07575. KEGG R02287.
- ATP + PRPP -> PPi + H+ + Phosphoribosyl-ATP in the cytosol. 1-(5-phospho-D-ribosyl)-ATP:diphosphate phospho-alpha-D-ribosyl-transferase (EC 2.4.2.17), encoded by ACIPR4_RS15230. KEGG R01071.
- H2O + Phosphoribosyl-ATP -> PPi + 2 H+ + Phosphoribosyl-AMP in the cytosol. Phosphoribosyl-ATP pyrophosphohydrolase (EC 3.6.1.31), encoded by ACIPR4_RS15225. KEGG R04035.
- H2O + Phosphoribosyl-AMP <-> phosphoribosylformiminoaicar-phosphate in the cytosol. 1-(5-phospho-D-ribosyl)-AMP 1,6-hydrolase (EC 3.5.4.19), encoded by ACIPR4_RS15225. KEGG R04037.
- H+ + phosphoribosylformiminoaicar-phosphate <-> phosphoribulosylformimino-AICAR-phosphate in the cytosol. N-(5'-Phospho-D-ribosylformimino)-5-amino-1- (5''-phospho-D-ribosyl)-4-imidazolecarboxamide ketol-isomerase (EC 5.3.1.16), encoded by ACIPR4_RS15260. KEGG R04640.
- L-Glutamine + phosphoribulosylformimino-AICAR-phosphate -> L-Glutamate + 2 H+ + D-erythro-imidazol-glycerol-phosphate + AICAR in the cytosol. Imidazole-glycerol-3-phosphate synthase (EC 2.4.2.-, 4.1.3.-, 4.3.2.10), encoded by ACIPR4_RS15255 and ACIPR4_RS15250. KEGG R04558.
- D-erythro-imidazol-glycerol-phosphate -> H2O + imidazole acetol-phosphate in the cytosol. D-erythro-1-(Imidazol-4-yl)glycerol 3-phosphate hydro-lyase (EC 4.2.1.19), encoded by ACIPR4_RS15245. KEGG R03457.
- H2O + L-histidinol-phosphate -> Phosphate + L-Histidinol in the cytosol. L-Histidinol-phosphate phosphohydrolase (EC 3.1.3.15), no gene assigned. KEGG R03013.
- NAD + L-Histidinol <-> NADH + H+ + L-Histidinal in the cytosol. L-Histidinol:NAD+ oxidoreductase (EC 1.1.1.23), encoded by ACIPR4_RS15235. KEGG R03012.
- H2O + NAD + L-Histidinal -> NADH + 2 H+ + L-Histidine in the cytosol. L-Histidinal:NAD+ oxidoreductase (EC 1.1.1.23), encoded by ACIPR4_RS15235. KEGG R01163.

Genes: ACIPR4_RS15240, ACIPR4_RS15230, ACIPR4_RS15235, ACIPR4_RS15225, ACIPR4_RS15260, ACIPR4_RS15255, ACIPR4_RS15250, ACIPR4_RS15245, ACIPR4_RS07575